Path2Models BMID000000141459: Purine metabolism
Organism: Escherichia coli O111:H- (strain 11128 / EHEC)
113 reactions and 164 genes.
The model assigns no subsystems; reactions are grouped by the KEGG pathway of their KEGG reaction, so a group may be only a fragment of its pathway. Arrows are two-way because the pipeline did not curate directions.

- pyruvate + ATP <=> H(+) + ADP + phosphoenolpyruvate in the intracellular. ATP:pyruvate 2-O-phosphotransferase (EC 2.7.1.40), encoded by ECO111_2145 or ECO111_2362 or ECO111_3242 or ECO111_2172 or MetaCyc_GJCW_2206_MONOMER or MetaCyc_GJCW_2429_MONOMER.
- H(+) + pyruvate + GTP <=> H(+) + GDP(2-) + phosphoenolpyruvate in the intracellular. GTP:pyruvate 2-O-phosphotransferase (EC 2.7.1.40), encoded by ECO111_2145 or ECO111_2362 or ECO111_3242.
- thioredoxin + GDP(2-) <=> thioredoxin disulfide + H2O + dGDP in the intracellular. 2'-Deoxyguanosine 5'-diphosphate:oxidized-thioredoxin 2'-oxidoreductase (EC 1.17.4.1), encoded by ECO111_2986 or ECO111_2987 or ECO111_3399 or ECO111_3400 or MetaCyc_GJCW_3081_MONOMER or MetaCyc_GJCW_3082_MONOMER or MetaCyc_GJCW_3512_MONOMER or MetaCyc_GJCW_3513_MONOMER.
- dGDP + ADP <=> ATP + dGMP(2-) in the intracellular. ATP:dGMP phosphotransferase (EC 2.7.4.12, 2.7.4.8), encoded by ECO111_4470.
- H2O + dGMP(2-) <=> 2'-deoxyguanosine + phosphate in the intracellular. 2'-Deoxyguanosine 5'-monophosphate phosphohydrolase (EC 3.1.3.2, 3.1.3.31, 3.1.3.5, 3.1.3.6, 3.6.1.11), encoded by ECO111_0515 or ECO111_3039 or ECO111_3468 or ECO111_5233.
- guanine + 2-deoxy-alpha-D-ribose 1-phosphate(2-) <=> 2'-deoxyguanosine + phosphate in the intracellular. Deoxyguanosine:orthophosphate ribosyltransferase (EC 2.4.2.1, 2.4.2.4), encoded by ECO111_5244 or MetaCyc_GJCW_3238_MONOMER or MetaCyc_GJCW_5445_MONOMER.
- H2O + dGTP(3-) <=> H(+) + triphosphate(4-) + 2'-deoxyguanosine in the intracellular. dGTP triphosphohydrolase (EC 3.1.5.1), encoded by ECO111_0162 or MetaCyc_GJCW_163_MONOMER.
- H(+) + dGMP(2-) + ADP <=> ATP + 2'-deoxyguanosine in the intracellular. ATP:deoxyguanosine 5'-phosphotransferase (EC 2.7.1.113, 2.7.1.74), encoded by ECO111_0515 or ECO111_3039 or ECO111_3468 or ECO111_5233.
- H2O + dGTP(3-) <=> H(+) + diphosphate(3-) + dGMP(2-) in the intracellular. 2'-Deoxyguanosine 5'-triphosphate diphosphohydrolase (EC 3.5.4.25, 3.6.1.-, 3.6.1.19, 3.6.1.23, 3.6.1.55, 3.6.1.56), encoded by ECO111_3702.
- H2O + L-glutamine zwitterion + 5-phosphoribosyl diphosphate <=> diphosphate(3-) + 5-phosphonato-D-ribosylaminium(1-) + L-glutamate in the intracellular. 5-phosphoribosylamine:diphosphate phospho-alpha-D-ribosyltransferase (glutamate-amidating) (EC 2.4.2.14), encoded by ECO111_3060 or MetaCyc_GJCW_3155_MONOMER.
- H2O + 5'-xanthylate(2-) + ATP + L-glutamine zwitterion <=> 2 H(+) + diphosphate(3-) + GMP(3-) + AMP + L-glutamate in the intracellular. Xanthosine-5'-phosphate:L-glutamine amido-ligase (AMP-forming) (EC 6.3.4.1, 6.3.5.2), encoded by ECO111_3231 or MetaCyc_GJCW_3333_MONOMER.
- H2O + ATP + L-glutamine zwitterion + N(2)-formyl-N(1)-(5-phospho-D-ribosyl)glycinamide(2-) <=> H(+) + 2-(Formamido)-N1-(5-prime-phosphoribosyl)acetamidine + ADP + L-glutamate + phosphate in the intracellular. 5'-Phosphoribosylformylglycinamide:L-glutamine amido-ligase (ADP-forming) (EC 6.3.5.3), encoded by ECO111_3283 or MetaCyc_GJCW_3388_MONOMER.
- H(+) + ATP + 2-(Formamido)-N1-(5-prime-phosphoribosyl)acetamidine <=> H(+) + 5-amino-1-(5-phosphonato-D-ribosyl)imidazol-3-ium + ADP + phosphate in the intracellular. 2-(Formamido)-N1-(5-phosphoribosyl)acetamidine cyclo-ligase (ADP-forming) (EC 6.3.3.1), encoded by ECO111_3223 or MetaCyc_GJCW_3325_MONOMER.
- 2 H(+) + 5-carboxylatoamino-1-(5-O-phosphonato-D-ribosyl)imidazole(3-) + ADP + phosphate <=> ATP + 5-amino-1-(5-phosphonato-D-ribosyl)imidazol-3-ium + bicarbonate in the intracellular. 5-amino-1-(5-phospho-D-ribosyl)imidazole:carbon-dioxide ligase (ADP-forming) (EC 6.3.4.18), encoded by ECO111_0554 or MetaCyc_GJCW_566_MONOMER.
- 2 H(+) + 5-amino-1-(5-phosphonato-D-ribosyl)imidazole-4-carboxylate <=> CO(2) + 5-amino-1-(5-phosphonato-D-ribosyl)imidazol-3-ium in the intracellular. 1-(5-phospho-D-ribosyl)-5-amino-4-imidazolecarboxylate carboxy-lyase (EC 4.1.1.21), no gene assigned.
- 2 H(+) + H2O + allantoate <=> CO(2) + NH4(+) + (S)-2-ureidoglycine in the intracellular. allantoate amidinohydrolase (decarboxylating) (EC 3.5.3.9), encoded by ECO111_0548 or MetaCyc_GJCW_560_MONOMER.
- H2O + (S)-2-ureidoglycine <=> NH4(+) + (-)-ureidoglycolate in the intracellular. Ureidoglycine aminohydrolase (EC 3.5.3.-, 3.5.3.9), encoded by ECO111_0547 or MetaCyc_GJCW_559_MONOMER.
- H(+) + H2O + 2'-deoxyadenosine <=> NH4(+) + 2'-deoxyinosine in the intracellular. Deoxyadenosine aminohydrolase (EC 3.5.4.17, 3.5.4.4), encoded by ECO111_2092 or MetaCyc_GJCW_2151_MONOMER.
- hypoxanthine + 2-deoxy-alpha-D-ribose 1-phosphate(2-) <=> phosphate + 2'-deoxyinosine in the intracellular. Deoxyinosine:orthophosphate ribosyltransferase (EC 2.4.2.1, 2.4.2.4), encoded by ECO111_5244 or MetaCyc_GJCW_3238_MONOMER or MetaCyc_GJCW_5445_MONOMER.
- H(+) + H2O + adenosine <=> NH4(+) + inosine in the intracellular. Adenosine aminohydrolase (EC 3.5.4.4), encoded by ECO111_2092 or MetaCyc_GJCW_2151_MONOMER.
- H(+) + IMP(2-) + ADP <=> ATP + inosine in the intracellular. ATP:inosine 5'-phosphotransferase (EC 2.7.1.73), encoded by ECO111_0512 or MetaCyc_GJCW_523_MONOMER.
- inosine + phosphate <=> IMP(2-) + H2O in the intracellular. Inosine 5'-monophosphate phosphohydrolase (EC 3.1.3.1, 3.1.3.31, 3.1.3.5), encoded by ECO111_0515 or ECO111_3039 or ECO111_3468 or ECO111_5233.
- H(+) + IMP(2-) + L-aspartate(1-) + GTP <=> 2 H(+) + GDP(2-) + N(6)-(1,2-dicarboxylatoethyl)-AMP(4-) + phosphate in the intracellular. IMP:L-aspartate ligase (GDP-forming) (EC 6.3.4.4), encoded by ECO111_5037 or MetaCyc_GJCW_5230_MONOMER.
- AMP + fumarate(2-) <=> N(6)-(1,2-dicarboxylatoethyl)-AMP(4-) in the intracellular. N6-(1,2-dicarboxyethyl)AMP AMP-lyase (fumarate-forming) (EC 4.3.2.2), encoded by ECO111_1479 or MetaCyc_GJCW_1524_MONOMER.
- H(+) + GMP(3-) + ATP <=> GDP(2-) + ADP in the intracellular. ATP:GMP phosphotransferase (EC 2.7.4.8), encoded by ECO111_4470 or MetaCyc_GJCW_4624_MONOMER.
- H(+) + guanosine 3',5'-bis(diphosphate) + H2O <=> diphosphate(3-) + GDP(2-) in the intracellular. guanosine-3',5'-bis(diphosphate) 3'-diphosphohydrolase (EC 3.1.7.2), encoded by ECO111_4472 or MetaCyc_GJCW_3627_MONOMER.
- A 3'-phosphopolynucleotide + phosphate <=> GDP(2-) + A 3'-phosphopolynucleotide in the intracellular. polyribonucleotide:phosphate guanylyltransferase (EC 2.7.7.8), encoded by ECO111_3988.
- A 3'-phosphopolynucleotide + phosphate <=> A 3'-phosphopolynucleotide + ADP in the intracellular. polyribonucleotide:phosphate adenylyltransferase (EC 2.7.7.8), encoded by ECO111_3988.
- ATP + A 3'-phosphopolynucleotide <=> diphosphate(3-) + A 3'-phosphopolynucleotide in the intracellular. ATP:polynucleotide adenylyltransferase (EC 2.7.7.19, 2.7.7.48, 2.7.7.6), encoded by ECO111_4116 or ECO111_4471 or ECO111_4803 or ECO111_4804.
- A 3'-phosphopolynucleotide + GTP <=> diphosphate(3-) + A 3'-phosphopolynucleotide in the intracellular. GTP:RNA guanylyltransferase (DNA-directed) (EC 2.7.7.48, 2.7.7.6), encoded by ECO111_4116 or ECO111_4471 or ECO111_4803 or ECO111_4804.
- ATP <=> diphosphate(3-) + 3',5'-cyclic AMP(1-) in the intracellular. ATP diphosphate-lyase (cyclizing; 3',5'-cyclic-AMP-forming) (EC 4.6.1.1), encoded by ECO111_4629 or MetaCyc_GJCW_4012_MONOMER or MetaCyc_GJCW_4796_MONOMER.
- H2O + 3',5'-cyclic AMP(1-) <=> H(+) + AMP in the intracellular. adenosine 3',5'-phosphate 5'-nucleotidohydrolase (EC 3.1.4.17, 3.1.4.53), encoded by MetaCyc_GJCW_3988_MONOMER.
- diphosphate(3-) + DNA <=> dATP + DNA in the intracellular. Deoxyadenosine 5'-triphosphate:DNA deoxynucleotidyltransferase (DNA-directed) (EC 2.7.7.7), encoded by ECO111_0185 or ECO111_0212 or ECO111_0505 or ECO111_0670 or ECO111_1376 or ECO111_2350 or ECO111_4528 or ECO111_4684 or ECO111_5143 or ECO111_5231.
- thioredoxin + ATP <=> thioredoxin disulfide + H2O + dATP in the intracellular. 2'-Deoxyadenosine 5'-triphosphate:oxydized-thioredoxin 2'-oxidoreductase (EC 1.17.4.2), encoded by ECO111_5123.
- ATP + dADP <=> dATP + ADP in the intracellular. ATP:dADP phosphotransferase (EC 2.7.4.6), encoded by ECO111_3242 or ECO111_2145 or ECO111_2362 or MetaCyc_GJCW_3345_MONOMER.
- pyruvate + dATP <=> H(+) + dADP + phosphoenolpyruvate in the intracellular. dATP:pyruvate 2-O-phosphotransferase (EC 2.7.1.40), encoded by ECO111_2145 or ECO111_2362 or ECO111_3242.
- thioredoxin + ADP <=> thioredoxin disulfide + H2O + dADP in the intracellular. 2'-Deoxyadenosine 5'-diphosphate:oxidized-thioredoxin 2'-oxidoreductase (EC 1.17.4.1), encoded by ECO111_2986 or ECO111_2987 or ECO111_3399 or ECO111_3400.
- dADP + ADP <=> ATP + dAMP in the intracellular. ATP:dAMP phosphotransferase (EC 2.7.4.11, 2.7.4.3), encoded by ECO111_0509.
- H2O + dAMP <=> 2'-deoxyadenosine + phosphate in the intracellular. 2'-Deoxyadenosine 5'-monophosphate phosphohydrolase (EC 3.1.3.5), encoded by ECO111_0515 or ECO111_3039 or ECO111_3468 or ECO111_5233.
- adenine + 2-deoxy-alpha-D-ribose 1-phosphate(2-) <=> 2'-deoxyadenosine + phosphate in the intracellular. Deoxyadenosine:orthophosphate ribosyltransferase (EC 2.4.2.1, 2.4.2.4), encoded by ECO111_5244 or MetaCyc_GJCW_3238_MONOMER or MetaCyc_GJCW_5445_MONOMER.
- H(+) + dAMP + ADP <=> ATP + 2'-deoxyadenosine in the intracellular. ATP:deoxyadenosine 5'-phosphotransferase (EC 2.7.1.74, 2.7.1.76), encoded by ECO111_0515 or ECO111_3039 or ECO111_3468 or ECO111_5233.
- thioredoxin + GTP <=> thioredoxin disulfide + H2O + dGTP(3-) in the intracellular. 2'-Deoxyguanosine 5'-triphosphate:oxydized-thioredoxin 2'-oxidoreductase (EC 1.17.4.2), encoded by ECO111_5123.
- H(+) + ATP + dGDP <=> dGTP(3-) + ADP in the intracellular. ATP:dGDP phosphotransferase (EC 2.7.4.6), encoded by ECO111_3242 or ECO111_2145 or ECO111_2362 or MetaCyc_GJCW_3345_MONOMER.
- diphosphate(3-) + DNA <=> dGTP(3-) + DNA in the intracellular. Deoxyguanosine 5'-triphosphate:DNA deoxynucleotidyltransferase (DNA-directed) (EC 2.7.7.7), encoded by ECO111_0185 or ECO111_0212 or ECO111_0505 or ECO111_0670 or ECO111_1376 or ECO111_2350 or ECO111_4528 or ECO111_4684 or ECO111_5143 or ECO111_5231.
- pyruvate + dGTP(3-) <=> H(+) + dGDP + phosphoenolpyruvate in the intracellular. dGTP:pyruvate 2-O-phosphotransferase (EC 2.7.1.40), encoded by ECO111_2145 or ECO111_2362 or ECO111_3242.
- adenine + 5-phosphoribosyl diphosphate <=> diphosphate(3-) + AMP in the intracellular. AMP:diphosphate phospho-D-ribosyltransferase (EC 2.4.2.7, 2.4.2.8), encoded by ECO111_0504 or MetaCyc_GJCW_515_MONOMER.
- 2 H(+) + diphosphate(3-) + GMP(3-) + AMP <=> NH4(+) + 5'-xanthylate(2-) + ATP in the intracellular. Xanthosine-5'-phosphate:ammonia ligase (AMP-forming) (EC 6.3.4.1, 6.3.5.2), encoded by ECO111_3231 or MetaCyc_GJCW_3333_MONOMER.
- 2 H(+) + GMP(3-) + NADPH <=> IMP(2-) + NH4(+) + NADP(+) in the intracellular. inosine-5'-phosphate:NADP+ oxidoreductase (aminating) (EC 1.6.6.8, 1.7.1.7), encoded by ECO111_0106 or MetaCyc_GJCW_107_MONOMER.
- H(+) + NADH(2-) + 5'-xanthylate(2-) <=> IMP(2-) + H2O + NAD(+) in the intracellular. IMP:NAD+ oxidoreductase (EC 1.1.1.205), encoded by ECO111_3232 or MetaCyc_GJCW_3334_MONOMER.
- hypoxanthine + 5-phosphoribosyl diphosphate <=> diphosphate(3-) + IMP(2-) in the intracellular. IMP:diphosphate phospho-D-ribosyltransferase (EC 2.4.2.8), encoded by ECO111_0126 or MetaCyc_GJCW_127_MONOMER or MetaCyc_GJCW_309_MONOMER.
- H2O + ITP(3-) <=> H(+) + diphosphate(3-) + IMP(2-) in the intracellular. Inosine 5'-triphosphate pyrophosphohydrolase (EC 3.6.1.-, 3.6.1.19, 3.6.1.8), encoded by ECO111_3505 or ECO111_3702.
- IMP(2-) + H2O <=> 5-formamido-1-(5-phospho-D-ribosyl)imidazole-4-carboxamide(2-) in the intracellular. IMP 1,2-hydrolase (decyclizing) (EC 2.1.2.3, 3.5.4.10), encoded by ECO111_4823 or MetaCyc_GJCW_5008_MONOMER.
- 10-formyltetrahydrofolate(2-) + 5-amino-1-(5-phospho-D-ribosyl)imidazole-4-carboxamide(2-) <=> 5-formamido-1-(5-phospho-D-ribosyl)imidazole-4-carboxamide(2-) + (6S)-5,6,7,8-tetrahydrofolate in the intracellular. 10-Formyltetrahydrofolate:5'-phosphoribosyl-5-amino-4-imidazolecarboxamide formyltransferase (EC 2.1.2.3), encoded by ECO111_4823 or ECO111_2357 or ECO111_3224 or MetaCyc_GJCW_5008_MONOMER.
- ATP + 5-amino-1-(5-phospho-D-ribosyl)imidazole-4-carboxamide(2-) + formate <=> 5-formamido-1-(5-phospho-D-ribosyl)imidazole-4-carboxamide(2-) + ADP + phosphate in the intracellular. 5-formaminoimidazole-4-carboxamide-1-beta-D-ribofuranosyl 5'-monophosphate synthetase (EC 6.3.4.-), encoded by ECO111_4823.
- H(+) + N(2)-formyl-N(1)-(5-phospho-D-ribosyl)glycinamide(2-) + (6S)-5,6,7,8-tetrahydrofolate <=> 10-formyltetrahydrofolate(2-) + N(1)-(5-phospho-D-ribosyl)glycinamide(1-) in the intracellular. 10-Formyltetrahydrofolate:5'-phosphoribosylglycinamide formyltransferase (EC 2.1.2.2), encoded by ECO111_2357 or ECO111_3224 or ECO111_4823 or MetaCyc_GJCW_3326_MONOMER.
- H(+) + N(1)-(5-phospho-D-ribosyl)glycinamide(1-) + ADP + phosphate <=> glycine + ATP + 5-phosphonato-D-ribosylaminium(1-) in the intracellular. 5-Phospho-D-ribosylamine:glycine ligase (ADP-forming) (EC 6.3.4.13), encoded by ECO111_4822 or MetaCyc_GJCW_5007_MONOMER.
- hypoxanthine + D-ribose 5-phosphate <=> IMP(2-) + H2O in the intracellular. 5'-Inosinate phosphoribohydrolase (EC 3.2.2.12), encoded by ECO111_0126.
- 9H-xanthine + 5-phosphoribosyl diphosphate <=> diphosphate(3-) + 5'-xanthylate(2-) in the intracellular. XMP:pyrophosphate phosphoribosyltransferase (EC 2.4.2.22, 2.4.2.8), encoded by ECO111_0126 or ECO111_0300 or MetaCyc_GJCW_309_MONOMER.
- guanine + 5-phosphoribosyl diphosphate <=> diphosphate(3-) + GMP(3-) in the intracellular. GMP:diphosphate 5-phospho-alpha-D-ribosyltransferase (EC 2.4.2.22, 2.4.2.7, 2.4.2.8), encoded by ECO111_0126 or ECO111_0300 or ECO111_0504 or MetaCyc_GJCW_127_MONOMER or MetaCyc_GJCW_309_MONOMER.
- guanosine + phosphate <=> GMP(3-) + H2O in the intracellular. Guanosine 5'-monophosphate phosphohydrolase (EC 3.1.3.1, 3.1.3.2, 3.1.3.25, 3.1.3.31, 3.1.3.5, 3.1.3.6, 3.6.1.11), encoded by ECO111_0515 or ECO111_3039 or ECO111_3468 or ECO111_5233.
- H(+) + GMP(3-) + ADP <=> ATP + guanosine in the intracellular. ATP:guanosine 5'-phosphotransferase (EC 2.7.1.73), encoded by ECO111_0512 or MetaCyc_GJCW_523_MONOMER.
- guanine + alpha-D-ribose 1-phosphate(2-) <=> guanosine + phosphate in the intracellular. guanosine:phosphate alpha-D-ribosyltransferase (EC 2.4.2.1, 2.4.2.15), encoded by ECO111_5244.
- H2O + guanosine <=> guanine + beta-D-ribose in the intracellular. Guanosine ribohydrolase (EC 3.2.2.1, 3.2.2.2, 3.2.2.8), encoded by ECO111_2880.
- H2O + inosine <=> hypoxanthine + beta-D-ribose in the intracellular. Inosine ribohydrolase (EC 3.2.2.1, 3.2.2.2, 3.2.2.8), encoded by ECO111_2880.
- H2O + adenosine <=> adenine + beta-D-ribose in the intracellular. Adenosine ribohydrolase (EC 3.2.2.1, 3.2.2.7, 3.2.2.8), encoded by ECO111_2880 or ECO111_5244.
- adenine + D-ribose 5-phosphate <=> AMP + H2O in the intracellular. AMP phosphoribohydrolase (EC 3.2.2.4), encoded by ECO111_2630 or MetaCyc_GJCW_2713_MONOMER.
- adenosine + phosphate <=> adenine + alpha-D-ribose 1-phosphate(2-) in the intracellular. Adenosine:phosphate alpha-D-ribosyltransferase (EC 2.4.2.1, 2.4.2.28), encoded by ECO111_5244 or ECO111_2880 or MetaCyc_GJCW_3238_MONOMER or MetaCyc_GJCW_5445_MONOMER.
- alpha-D-ribose 1-phosphate(2-) <=> D-ribose 5-phosphate in the intracellular. D-Ribose 1,5-phosphomutase (EC 5.4.2.2, 5.4.2.7), encoded by ECO111_5243 or ECO111_0708 or MetaCyc_GJCW_5444_MONOMER.
- H(+) + AMP + 5-phosphoribosyl diphosphate <=> ATP + D-ribose 5-phosphate in the intracellular. ATP:D-ribose-5-phosphate diphosphotransferase (EC 2.7.6.1), encoded by ECO111_1536 or MetaCyc_GJCW_1582_MONOMER.
- H2O + ADP-D-ribose <=> 2 H(+) + AMP + D-ribose 5-phosphate in the intracellular. ADP-ribose ribophosphohydrolase (EC 3.6.1.-, 3.6.1.13, 3.6.1.21, 3.6.1.53), encoded by ECO111_3857 or ECO111_4206 or MetaCyc_GJCW_3990_MONOMER or MetaCyc_GJCW_4356_MONOMER.
- 9H-xanthine + alpha-D-ribose 1-phosphate(2-) <=> xanthosine + phosphate in the intracellular. Xanthosine:orthophosphate ribosyltransferase (EC 2.4.2.-, 2.4.2.1), encoded by ECO111_5244 or ECO111_3136 or MetaCyc_GJCW_3238_MONOMER or MetaCyc_GJCW_5445_MONOMER.
- H2O + 5'-xanthylate(2-) <=> xanthosine + phosphate in the intracellular. Xanthosine 5'-phosphate phosphohydrolase (EC 3.1.3.5), encoded by ECO111_0515 or ECO111_3039 or ECO111_3468 or ECO111_5233.
- hypoxanthine + alpha-D-ribose 1-phosphate(2-) <=> inosine + phosphate in the intracellular. inosine:phosphate alpha-D-ribosyltransferase (EC 2.4.2.1, 2.4.2.15, 2.4.2.44), encoded by ECO111_5244 or MetaCyc_GJCW_3238_MONOMER or MetaCyc_GJCW_5445_MONOMER.
- H2O + hypoxanthine + NAD(+) <=> H(+) + NADH(2-) + 9H-xanthine in the intracellular. hypoxanthine:NAD+ oxidoreductase (EC 1.1.1.204, 1.17.1.4), encoded by ECO111_3604 or ECO111_3605 or ECO111_3606.
- H(+) + NADH(2-) + oxalurate <=> (-)-ureidoglycolate + NAD(+) in the intracellular. (S)-Ureidoglycolate:NAD+ oxidoreductase (EC 1.1.1.154), encoded by ECO111_0549.
- H(+) + NADH(2-) + 7,9-dihydro-1H-purine-2,6,8(3H)-trione <=> 9H-xanthine + H2O + NAD(+) in the intracellular. xanthine:NAD+ oxidoreductase (EC 1.1.1.204, 1.17.1.4), encoded by ECO111_3604 or ECO111_3605 or ECO111_3606.
- H(+) + H2O + guanine <=> NH4(+) + 9H-xanthine in the intracellular. Guanine aminohydrolase (EC 3.5.4.3), encoded by ECO111_3621 or MetaCyc_GJCW_3748_MONOMER.
- 2 H(+) + urea + H2O <=> CO(2) + 2 NH4(+) in the intracellular. Urea amidohydrolase (EC 3.5.1.5), encoded by ECO111_1227 or ECO111_1228 or ECO111_1229 or MetaCyc_GJCW_1266_MONOMER or MetaCyc_GJCW_1267_MONOMER or MetaCyc_GJCW_1268_MONOMER.
- 2 H(+) + H2O + (-)-ureidoglycolate <=> CO(2) + 2 NH4(+) + glyoxylate in the intracellular. (S)-ureidoglycolate amidohydrolase (decarboxylating) (EC 3.5.3.19), encoded by ECO111_0538 or MetaCyc_GJCW_550_MONOMER.
- 2 H(+) + carbamoyl phosphate(2-) + ADP <=> CO(2) + NH4(+) + ATP in the intracellular. ATP:carbamate phosphotransferase (EC 2.7.2.2), encoded by ECO111_0357 or ECO111_0553 or ECO111_3612 or MetaCyc_GJCW_565_MONOMER.
- urea + glyoxylate <=> (-)-ureidoglycolate in the intracellular. (S)-ureidoglycolate urea-lyase (glyoxylate-forming) (EC 4.3.2.3), encoded by MetaCyc_GJCW_550_MONOMER.
- H(+) + oxalurate + NADPH <=> (-)-ureidoglycolate + NADP(+) in the intracellular. (S)-Ureidoglycolate:NADP+ oxidoreductase (EC 1.1.1.154), encoded by ECO111_0549 or MetaCyc_GJCW_561_MONOMER.
- H2O + allantoate <=> urea + (-)-ureidoglycolate in the intracellular. Allantoate amidinohydrolase (EC 3.5.3.4), no gene assigned.
- H2O + hypoxanthine + dioxygen <=> 9H-xanthine + hydrogen peroxide in the intracellular. Hypoxanthine:oxygen oxidoreductase (EC 1.17.1.4, 1.17.3.2, 1.2.3.11), encoded by ECO111_3604 or ECO111_3605 or ECO111_3606.
- hydrogen peroxide + 7,9-dihydro-1H-purine-2,6,8(3H)-trione <=> 9H-xanthine + H2O + dioxygen in the intracellular. Xanthine:oxygen oxidoreductase (EC 1.17.3.2), encoded by ECO111_3604 or ECO111_3605 or ECO111_3606.
- H2O + GTP <=> H(+) + diphosphate(3-) + GMP(3-) in the intracellular. GTP diphosphohydrolase (diphosphate-forming) (EC 3.5.4.25, 3.6.1.19, 3.6.1.55, 3.6.1.8, 3.6.1.9), encoded by ECO111_3505 or ECO111_3702.
- H(+) + ATP + sulfate <=> diphosphate(3-) + adenosine 5'-phosphosulfate in the intracellular. ATP:sulfate adenylyltransferase (EC 2.7.7.4), encoded by ECO111_3475 or ECO111_3476 or MetaCyc_GJCW_3594_MONOMER or MetaCyc_GJCW_3595_MONOMER.
- H(+) + 3'-phosphoadenosine-5'-phosphosulfate + ADP <=> adenosine 5'-phosphosulfate + ATP in the intracellular. ATP:adenylylsulfate 3'-phosphotransferase (EC 2.7.1.25), encoded by ECO111_3474 or ECO111_5101 or MetaCyc_GJCW_3593_MONOMER.
- H(+) + diphosphate(3-) + 5'-xanthylate(2-) <=> XTP(3-) + H2O in the intracellular. XTP pyrophosphohydrolase (EC 3.6.1.-, 3.6.1.19), encoded by ECO111_3702 or MetaCyc_GJCW_3833_MONOMER.
- H2O + ATP <=> H(+) + diphosphate(3-) + AMP in the intracellular. ATP diphosphohydrolase (diphosphate-forming) (EC 3.6.1.8, 6.5.1.1, 6.5.1.3), encoded by ECO111_3505.
- dITP + H2O <=> H(+) + diphosphate(3-) + dIMP in the intracellular. 2'-Deoxyinosine-5'-triphosphate pyrophosphohydrolase (EC 3.6.1.-, 3.6.1.19), encoded by ECO111_3702 or MetaCyc_GJCW_3833_MONOMER.
- diphosphate(3-) + 3',5'-cyclic GMP(1-) <=> GTP in the intracellular. GTP diphosphate-lyase (cyclizing; 3',5'-cyclic-GMP-forming) (EC 4.6.1.1, 4.6.1.2), encoded by ECO111_4629.
- 5-phosphoribosyl diphosphate + 5-amino-4-imidazolecarboxyamide <=> diphosphate(3-) + 5-amino-1-(5-phospho-D-ribosyl)imidazole-4-carboxamide(2-) in the intracellular. 1-(5'-Phosphoribosyl)-5-amino-4-imidazolecarboxamide:pyrophosphate phosphoribosyltransferase (EC 2.4.2.7), encoded by ECO111_0504.
- (2S)-2-[5-amino-1-(5-O-phosphonato-beta-D-ribosyl)imidazole-4-carboxamido]succinate <=> 5-amino-1-(5-phospho-D-ribosyl)imidazole-4-carboxamide(2-) + fumarate(2-) in the intracellular. 1-(5'-Phosphoribosyl)-5-amino-4-(N-succinocarboxamide)-imidazole AMP-lyase (EC 4.3.2.2), encoded by ECO111_1479 or MetaCyc_GJCW_1524_MONOMER.
- H(+) + GTP + ADP <=> ATP + GDP(2-) in the intracellular. ATP:GDP phosphotransferase (EC 2.7.4.6, 2.7.4.8), encoded by ECO111_3242 or ECO111_2145 or ECO111_2362 or MetaCyc_GJCW_3345_MONOMER.
- H(+) + H2O + GTP <=> H(+) + GDP(2-) + phosphate in the intracellular. GTP phosphohydrolase (EC 3.6.1.15, 3.6.1.3, 3.6.1.5, 3.6.5.-, 3.6.5.1, 3.6.5.2, 3.6.5.3, 3.6.5.4, 3.6.5.5, 3.6.5.6, 3.6.5.n1), encoded by MetaCyc_GJCW_5122_MONOMER or MetaCyc_GJCW_4149_MONOMER or MetaCyc_GJCW_4689_MONOMER or MetaCyc_GJCW_5234_MONOMER or MetaCyc_GJCW_5246_MONOMER or MetaCyc_GJCW_5400_MONOMER.
- H(+) + (2S)-2-[5-amino-1-(5-O-phosphonato-beta-D-ribosyl)imidazole-4-carboxamido]succinate + ADP + phosphate <=> ATP + L-aspartate(1-) + 5-amino-1-(5-phosphonato-D-ribosyl)imidazole-4-carboxylate in the intracellular. 1-(5-Phosphoribosyl)-5-amino-4-carboxyimidazole:L-aspartate ligase (ADP-forming) (EC 6.3.2.6), encoded by ECO111_3199 or MetaCyc_GJCW_3301_MONOMER.
- 5-amino-1-(5-phosphonato-D-ribosyl)imidazole-4-carboxylate <=> 5-carboxylatoamino-1-(5-O-phosphonato-D-ribosyl)imidazole(3-) in the intracellular. 5-carboxyamino-1-(5-phospho-D-ribosyl)imidazole carboxymutase (EC 5.4.99.18), encoded by ECO111_0555 or MetaCyc_GJCW_567_MONOMER.
- ATP + ADP <=> ATP + ADP in the intracellular. ATP:ADP phosphatransferase (EC 2.4.2.12, 2.7.4.6, 3.6.4.10), encoded by ECO111_3242 or ECO111_2145 or ECO111_2362.
- AMP + ATP <=> 2 ADP in the intracellular. ATP:AMP phosphotransferase (EC 2.7.4.3), encoded by ECO111_0509 or MetaCyc_GJCW_520_MONOMER.
- H(+) + ATP + IDP <=> ITP(3-) + ADP in the intracellular. ATP:IDP phosphotransferase (EC 2.7.4.6), encoded by ECO111_3242.
- H2O + Allantoin <=> H(+) + allantoate in the intracellular. Allantoin amidohydrolase (EC 3.5.2.5), encoded by ECO111_0544 or MetaCyc_GJCW_556_MONOMER.
- H(+) + 5-hydroxy-2-oxo-4-ureido-2,5-dihydro-1H-imidazole-5-carboxylate <=> 5-hydroxyisouric acid + H2O in the intracellular. 5-hydroxyisourate amidohydrolase (EC 3.5.2.17), encoded by ECO111_2549.
- 2 H(+) + guanosine 3',5'-bis(diphosphate) + phosphate <=> H(+) + guanosine 3'-diphosphate 5'-triphosphate + H2O in the intracellular. guanosine 3'-diphosphate 5'-triphosphate 5'-phosphohydrolase (EC 3.6.1.11, 3.6.1.40), encoded by ECO111_3226 or ECO111_4604 or MetaCyc_GJCW_4766_MONOMER.
- H(+) + AMP + guanosine 3'-diphosphate 5'-triphosphate <=> ATP + GTP in the intracellular. ATP:GTP 3'-diphosphotransferase (EC 2.7.6.5), encoded by ECO111_3508 or MetaCyc_GJCW_3627_MONOMER.
- 2 H(+) + 2 ADP <=> P(1),P(4)-bis(5'-adenosyl) tetraphosphate(4-) + H2O in the intracellular. P1,P4-bis(5'-adenosyl)-tetraphosphate nucleotidebisphosphohydrolase (EC 3.6.1.41), encoded by ECO111_0053 or MetaCyc_GJCW_53_MONOMER.
- H2O + 2',3'-cyclic GMP <=> H(+) + 3'-GMP in the intracellular. 2',3'-Cyclic GMP 3'-nucleotidohydrolase (EC 3.1.4.16), encoded by ECO111_5100.
- H2O + 2',3'-cyclic AMP <=> H(+) + 3'-AMP in the intracellular. 2',3'-Cyclic AMP 3'-nucleotidohydrolase (EC 3.1.4.16), encoded by ECO111_5100.
- H2O + ATP <=> H(+) + ADP + phosphate in the intracellular. ATP phosphohydrolase (EC 3.6.3.6), encoded by ECO111_3505 or MetaCyc_GJCW_481_MONOMER or MetaCyc_GJCW_981_MONOMER or MetaCyc_GJCW_4240_MONOMER or MetaCyc_GJCW_5344_MONOMER or MetaCyc_GJCW_3276_MONOMER or MetaCyc_GJCW_5266_MONOMER or MetaCyc_GJCW_5267_MONOMER or MetaCyc_GJCW_5501_MONOMER or MetaCyc_GJCW_5507_MONOMER or MetaCyc_GJCW_1061_MONOMER or MetaCyc_GJCW_4765_MONOMER or MetaCyc_GJCW_886_MONOMER or MetaCyc_GJCW_1782_MONOMER.
- dIDP + ATP <=> dITP + ADP in the intracellular. ATP:dIDP phosphotransferase (EC 2.7.4.6), encoded by ECO111_3242.
- H(+) + AMP + ADP <=> adenosine + ATP in the intracellular. ATP:adenosine 5'-phosphotransferase (EC 2.7.1.20, 2.7.1.74), encoded by ECO111_0515 or ECO111_3039 or ECO111_3468 or ECO111_5233.
- adenosine + phosphate <=> AMP + H2O in the intracellular. Adenosine 5'-monophosphate phosphohydrolase (EC 3.1.3.1, 3.1.3.2, 3.1.3.31, 3.1.3.5, 3.1.3.6, 3.6.1.11, 3.6.1.5, 3.6.1.9), encoded by ECO111_0515 or ECO111_3039 or ECO111_3468 or ECO111_5233.
- oxalurate + phosphate <=> carbamoyl phosphate(2-) + oxamate in the intracellular. Carbamoyl-phosphate:oxamate carbamoyltransferase (EC 2.1.3.5), no gene assigned.